One subsystem of Gut microbiome atlas model msp_0243, a genome-scale metabolic model of [Clostridium] sp. CAG:253 (metagenomic species pangenome msp_0243): 3 reactions.
The model file names no subsystems; reactions are grouped by the subsystem or pathway that their identifiers have in BiGG, VMH, KEGG or MetaCyc, so a group may be only a fragment of its pathway.

1. (S)-3-Hydroxy-3-methylglutaryl-CoA acetoacetate-lyase, EC 4.1.3.4
   HMG-CoA <=> Acetyl-CoA + Acetoacetate  (cytosol)

2. Succinyl-CoA:3-oxo-acid CoA-transferase, EC 2.8.3.5
   Succinyl-CoA + Acetoacetate <=> Succinate + Acetoacetyl-CoA  (cytosol)

3. (R)-3-Hydroxybutanoate:NAD+ oxidoreductase, EC 1.1.1.30
   NAD + (R)-3-Hydroxybutanoate <=> NADH + H+ + Acetoacetate  (cytosol)

Subsystem: Synthesis and degradation of ketone bodies